S-adenosyl-L-methionine salvage I in an organism or community that the file does not name
Subsystem of akk_GCF_018847135.1 (Zhangjyfree/fast-mic-manuscript), a genome-scale metabolic model of an organism or community that the file does not name. It holds 4 reactions and 2 genes.

1. 5-Methyltetrahydropteroyltri-L-glutamate:L-homocysteine S-methyltransferase (rxn03052_c0), EC 2.1.1.14
   Homocysteine + 5-Methyltetrahydropteroyltri-L-glutamate -> L-Methionine + Tetrahydropteroyltri-L-glutamate  (cytosol)

2. ATP:L-methionine S-adenosyltransferase (rxn00126_c0), EC 2.5.1.6
   H2O + ATP + L-Methionine -> PPi + Phosphate + H+ + S-Adenosyl-L-methionine  (cytosol)
   Genes: NZ_CP072025_1_1226

3. 5-methyltetrahydropteroyltri-L-glutamate:L-selenohomocysteine Se-methyltransferase (rxn16206_c0), EC 2.1.1.13
   5-Methyltetrahydropteroyltri-L-glutamate + Selenohomocysteine <-> Tetrahydropteroyltri-L-glutamate + Selenomethionine  (cytosol)
   Genes: NZ_CP072025_1_2234

4. ATP:L-selenomethione S-adenosyltransferase (rxn03264_c0), EC 2.5.1.6
   H2O + ATP + Selenomethionine -> PPi + Phosphate + H+ + Se-Adenosylselenomethionine  (cytosol)
   Genes: NZ_CP072025_1_1226